JX_bin_10_pep (JianfengLiu1/Biohydrogen_GEMs_iMeta): Mannan Metabolism
Organism: an organism or community that the file does not name
3 reactions.
The model file names no subsystems; reactions are grouped by the subsystem or pathway that their identifiers have in BiGG, VMH, KEGG or MetaCyc, so a group may be only a fragment of its pathway.

reaction | equation | compartment | EC | gene rule | PMID
Mannase | H2O + Mannotetraose -> D-Mannose + Mannotriose (beta-1,4) | cytosol | - | - | -
Mannase | H2O + Mannotriose (beta-1,4) -> D-Mannose + Mannobiose (beta-1,4) | cytosol | - | - | -
Mannase | H2O + Mannobiose (beta-1,4) -> 2 D-Mannose | cytosol | - | - | -